Glycolysis/gluconeogenesis in Bacillus subtilis subsp subtilis 6051 HGW
Subsystem of AGORA2 Bacillus subtilis subsp subtilis 6051 HGW, a genome-scale metabolic model of Bacillus subtilis subsp subtilis 6051 HGW, version 2.01. It holds 34 reactions and 40 genes.

- H2O + Salicin 6-phosphate => 2-(Hydroxymethyl)phenol + D-Glucose 6-phosphate in the cytosol. 6-phospho-beta-glucosidase (EC 3.2.1.86), encoded by BSU6051_RS19910 or BSU6051_RS20685 or BSU6051_RS01940 or BSU6051_RS20255.
- D-Glucose 6-phosphate <=> beta-D-glucose 6-phosphate in the cytosol. alpha-D-Glucose 6-phosphate ketol-isomerase (EC 5.3.1.9), encoded by BSU6051_RS16260.
- beta-D-glucose 6-phosphate <=> D-Fructose 6-phosphate in the cytosol. beta-D-Glucose 6-phosphate ketol-isomerase (EC 5.3.1.9), encoded by BSU6051_RS16260.
- ATP + D-Fructose 6-phosphate => ADP + D-Fructose 1,6-bisphosphate + H+ in the cytosol. Phosphofructokinase (EC 2.7.1.11), encoded by BSU6051_RS15055.
- D-Fructose 1,6-bisphosphate <=> Dihydroxyacetone phosphate + Glyceraldehyde 3-phosphate in the cytosol. Fructose-Bisphosphate Aldolase (EC 4.1.2.13), encoded by BSU6051_RS19175.
- Dihydroxyacetone phosphate <=> Glyceraldehyde 3-phosphate in the cytosol. Triose-Phosphate Isomerase (EC 5.3.1.1), encoded by BSU6051_RS20470 or BSU6051_RS17565.
- Glyceraldehyde 3-phosphate + NAD+ + phosphate <=> 3-Phospho-D-glyceroyl phosphate + H+ + NADH in the cytosol. Glyceraldehyde-3-Phosphate Dehydrogenase (EC 1.2.1.12, 1.2.1.59), encoded by BSU6051_RS17575.
- 3-Phospho-D-glyceroyl phosphate + H2O => 3-Phospho-D-glycerate + H+ + phosphate in the cytosol. Acylphosphatase (EC 3.6.1.7), encoded by BSU6051_RS04180.
- 3-Phospho-D-glycerate + ATP <=> 3-Phospho-D-glyceroyl phosphate + ADP in the cytosol. Phosphoglycerate Kinase (EC 2.7.2.3), encoded by BSU6051_RS17570.
- Glyceraldehyde 3-phosphate + NADP+ + phosphate <=> 3-Phospho-D-glyceroyl phosphate + H+ + NADPH in the cytosol. D-Glyceraldehyde-3-phosphate:NADP+ oxidoreductase(phosphorylating) (EC 1.2.1.13, 1.2.1.59), encoded by BSU6051_RS14970.
- D-Glycerate 2-phosphate <=> 3-Phospho-D-glycerate in the cytosol. Phosphoglycerate Mutase (EC 5.4.2.1, 5.4.2.11, 5.4.2.12), encoded by BSU6051_RS17560.
- D-Fructose 1,6-bisphosphate + H2O => D-Fructose 6-phosphate + phosphate in the cytosol. Fructose-Bisphosphatase (EC 3.1.3.11), encoded by BSU6051_RS19160 or BSU6051_RS20730.
- D-Glucose 6-phosphate <=> D-Fructose 6-phosphate in the cytosol. Glucose-6-Phosphate Isomerase (EC 5.3.1.9), encoded by BSU6051_RS16260.
- beta D-Glucose 1-phosphate <=> beta-D-glucose 6-phosphate in the cytosol. phosphoglucomutase (EC 5.4.2.2), encoded by BSU6051_RS17880.
- D-Glucose 1-phosphate <=> D-Glucose 6-phosphate in the cytosol. Phosphoglucomutase (EC 5.4.2.2, 5.4.2.5, 5.4.2.8), encoded by BSU6051_RS05085.
- H2O + Salicin 6-phosphate => 2-(Hydroxymethyl)phenol + beta-D-glucose 6-phosphate in the cytosol. Salicin 6 phosphate glucohydrolase (EC 3.2.1.86), encoded by BSU6051_RS20255 or BSU6051_RS19910 or BSU6051_RS01940 or BSU6051_RS20685.
- Arbutin 6-phosphate + H2O => D-Glucose 6-phosphate + Hydroquinone in the cytosol. Arbutin 6-phosphate glucohydrolase (EC 3.2.1.86), encoded by BSU6051_RS01940 or BSU6051_RS20685 or BSU6051_RS19910 or BSU6051_RS20255.
- Arbutin 6-phosphate + H2O => beta-D-glucose 6-phosphate + Hydroquinone in the cytosol. Arbutin 6-phosphate glucohydrolase (EC 3.2.1.86), encoded by BSU6051_RS01940 or BSU6051_RS20685 or BSU6051_RS19910 or BSU6051_RS20255.
- Ethanol + NAD+ <=> Acetaldehyde + H+ + NADH in the cytosol. alcohol dehydrogenase (ethanol) (EC 1.1.1.1, 1.1.1.71), encoded by BSU6051_RS13935 or BSU6051_RS09715 or BSU6051_RS13960.
- Acetaldehyde + H2O + NAD+ => Acetate + 2 H+ + NADH in the cytosol. Aldehyde Dehydrogenase (Acetaldehyde, NAD) (EC 1.2.1.3, 1.2.1.5), encoded by BSU6051_RS10195 or BSU6051_RS04040 or BSU6051_RS19600 or BSU6051_RS20555 or BSU6051_RS20040.
- Acetate + ATP + CoA => Acetyl-CoA + AMP + Diphosphate in the cytosol. Acetyl Coenzyme A Synthetase (EC 6.2.1.1), encoded by BSU6051_RS15305.
- S-Acetyldihydrolipoamide + CoA <=> Acetyl-CoA + dihydrolipoamide in the cytosol. pyruvate dehydrogenase (dihydrolipoamide) reversible (EC 2.3.1.12), encoded by BSU6051_RS07775 or BSU6051_RS04380.
- dihydrolipoamide + NAD+ => H+ + lipoamide + NADH in the cytosol. pyruvate dehydrogenase (dihydrolipoamide dehydrogenase) (EC 1.8.1.4), encoded by BSU6051_RS22340 or BSU6051_RS07780 or BSU6051_RS04385.
- D-Glyceraldehyde + H2O + NAD+ => D-glycerate + 2 H+ + NADH in the cytosol. aldehyde dehydrogenase D glyceraldehyde NAD, encoded by BSU6051_RS10195 or BSU6051_RS20040 or BSU6051_RS20555 or BSU6051_RS19600 or BSU6051_RS04040.
- 6-Phospho-beta-D-glucosyl-(1,4)-D-glucose + H2O => D-Glucose 6-phosphate + D-glucose in the cytosol. 6-phospho-beta-glucosidase (EC 3.2.1.86), encoded by BSU6051_RS20685 or BSU6051_RS01940 or BSU6051_RS19910 or BSU6051_RS20255.
- ATP + D-glucose => ADP + D-Glucose 6-phosphate + H+ in the cytosol. Hexokinase (D-Glucose:ATP) (EC 2.7.1.1, 2.7.1.2), encoded by BSU6051_RS12915.
- D-Glycerate 2-phosphate <=> H2O + Phosphoenolpyruvate in the cytosol. Enolase (EC 4.2.1.11), encoded by BSU6051_RS17555.
- ADP + H+ + Phosphoenolpyruvate => ATP + Pyruvate in the cytosol. Pyruvate Kinase (EC 2.7.1.40), encoded by BSU6051_RS15050.
- L-lactate + NAD+ <=> H+ + NADH + Pyruvate in the cytosol. L-Lactate Dehydrogenase (EC 1.1.1.27), encoded by BSU6051_RS01760.
- ATP + H2O + Pyruvate => AMP + 2 H+ + Phosphoenolpyruvate + phosphate in the cytosol. phosphoenolpyruvate synthase (EC 2.7.9.2), encoded by BSU6051_RS09930.
- ATP + D-Fructose 1-phosphate => ADP + D-Fructose 1,6-bisphosphate + H+ in the cytosol. fructose-1-phosphate kinase (EC 2.7.1.56), encoded by unknown gene and BSU6051_RS07670.
- ATP + D-Glucose 1-phosphate + H+ => ADP alpha-D-glucoside(2-) + Diphosphate in the cytosol. glucose-1-phosphate adenylyltransferase (EC 2.7.7.27), encoded by BSU6051_RS15925 and BSU6051_RS15930.
- ATP + beta D-glucose => ADP + beta-D-glucose 6-phosphate + H+ in the cytosol. ATPD-glucose 6-phosphotransferase (EC 2.7.1.1), encoded by BSU6051_RS12915.
- ATP + D-Tagatose 6-phosphate => ADP + H+ + D-Tagatose 1,6-biphosphate in the cytosol. Phosphofructokinase (EC 2.7.1.11), encoded by (unknown gene and BSU6051_RS07670) or BSU6051_RS15055.